Path2Models BMID000000141205: Citrate cycle (TCA cycle)
Organism: Sulfolobus islandicus (strain L.S.2.15 / Lassen #1)
26 reactions and 68 genes.
The model assigns no subsystems; reactions are grouped by the KEGG pathway of their KEGG reaction, so a group may be only a fragment of its pathway. Arrows are two-way because the pipeline did not curate directions.

reaction | equation | compartment | EC | gene rule | PMID
MNXR5404_i: oxalosuccinate carboxy-lyase (2-oxoglutarate-forming) | H(+) + oxalatosuccinate(3-) <=> CO(2) + 2-oxoglutarate | intracellular | 1.1.1.41, 1.1.1.42, 4.1.1.- | LS215_RS14795 [LS215_2965] or MetaCyc_GHOW_1498_MONOMER or MetaCyc_GHOW_3072_MONOMER | -
MNXR3972_i: 2-oxoglutarate:ferredoxin oxidoreductase (decarboxylating) | 2 H(+) + CO(2) + 2 reduced ferredoxin + succinyl-CoA(5-) <=> CoA + 2 oxidized ferredoxin + 2-oxoglutarate | intracellular | 1.2.7.3 | LS215_RS13240 [LS215_2657] or LS215_RS13245 [LS215_2658] or LS215_RS03800 [LS215_0778] or LS215_RS05915 [LS215_1202] or LS215_RS14515 [LS215_2910] | -
MNXR31728_i: Isocitrate:NAD+ oxidoreductase (decarboxylating) | NAD(+) + isocitrate(3-) <=> NADH(2-) + CO(2) + 2-oxoglutarate | intracellular | 1.1.1.286, 1.1.1.41 | LS215_RS14795 [LS215_2965] | -
MNXR59171_i: R00621 | 2 H(+) + 2-oxoglutarate + Thiamine diphosphate <=> CO(2) + 3-Carboxy-1-hydroxypropyl-ThPP | intracellular | 1.2.4.2 | LS215_RS03800 [LS215_0778] or LS215_RS05915 [LS215_1202] or LS215_RS13240 [LS215_2657] or LS215_RS13245 [LS215_2658] or LS215_RS14515 [LS215_2910] | -
MNXR59473_i: R03316 | [Dihydrolipoyllysine-residue succinyltransferase] S-succinyldihydrolipoyllysine + Thiamine diphosphate <=> 3-Carboxy-1-hydroxypropyl-ThPP + Enzyme N6-(lipoyl)lysine | intracellular | 1.2.4.2 | LS215_RS03800 [LS215_0778] or LS215_RS05915 [LS215_1202] or LS215_RS13240 [LS215_2657] or LS215_RS13245 [LS215_2658] or LS215_RS14515 [LS215_2910] | -
MNXR59470_i: R03270 | H(+) + [Dihydrolipoyllysine-residue acetyltransferase] S-acetyldihydrolipoyllysine + Thiamine diphosphate <=> 2-Hydroxyethyl-ThPP + Enzyme N6-(lipoyl)lysine | intracellular | 1.2.4.1 | LS215_RS03790 [LS215_0776] or LS215_RS03795 [LS215_0777] or LS215_RS13470 [LS215_2701] or LS215_RS13475 [LS215_2702] or LS215_RS03780 [LS215_0774] or LS215_RS03800 [LS215_0778] or LS215_RS05915 [LS215_1202] or LS215_RS14515 [LS215_2910] or LS215_RS01805 [LS215_0368] or LS215_RS01810 [LS215_0369] or LS215_RS01815 [LS215_0370] or LS215_RS01945 [LS215_0395] or LS215_RS01950 [LS215_0396] or LS215_RS01955 [LS215_0397] or LS215_RS01960 [LS215_0398] or LS215_RS13590 [LS215_2725] or LS215_RS13595 [LS215_2726] or LS215_RS13600 [LS215_2727] or porB [LS215_2728] | -
MNXR59103_i: pyruvate:thiamin diphosphate acetaldehydetransferase (decarboxylating) | H(+) + H(+) + pyruvate + Thiamine diphosphate <=> CO(2) + 2-Hydroxyethyl-ThPP | intracellular | 1.2.4.1, 2.2.1.6, 4.1.1.1 | LS215_RS03790 [LS215_0776] or LS215_RS03795 [LS215_0777] or LS215_RS13470 [LS215_2701] or LS215_RS13475 [LS215_2702] or LS215_RS02105 [LS215_0427] or LS215_RS08240 [LS215_1661] or LS215_RS11560 [LS215_2313] or LS215_RS03780 [LS215_0774] or LS215_RS03800 [LS215_0778] or LS215_RS05915 [LS215_1202] or LS215_RS14515 [LS215_2910] or LS215_RS01805 [LS215_0368] or LS215_RS01810 [LS215_0369] or LS215_RS01815 [LS215_0370] or LS215_RS01945 [LS215_0395] or LS215_RS01950 [LS215_0396] or LS215_RS01955 [LS215_0397] or LS215_RS01960 [LS215_0398] or LS215_RS13590 [LS215_2725] or LS215_RS13595 [LS215_2726] or LS215_RS13600 [LS215_2727] or porB [LS215_2728] or MetaCyc_GHOW_800_MONOMER or MetaCyc_GHOW_801_MONOMER or MetaCyc_GHOW_2803_MONOMER or MetaCyc_GHOW_2804_MONOMER | -
MNXR55831_i: GTP:oxaloacetate carboxy-lyase (adding GTP;phosphoenolpyruvate-forming) | H(+) + oxaloacetate + GTP <=> CO(2) + GDP(2-) + phosphoenolpyruvate | intracellular | 4.1.1.32 | LS215_RS02135 [LS215_0433] or ppcA [LS215_0069] or MetaCyc_GHOW_69_MONOMER or MetaCyc_GHOW_442_MONOMER | -
MNXR57656_i: ITP:oxaloacetate carboxy-lyase (adding ITP; phosphoenolpyruvate-forming) | H(+) + CO(2) + phosphoenolpyruvate + IDP <=> ITP(3-) + oxaloacetate | intracellular | 4.1.1.32, 4.1.1.49 | LS215_RS02135 [LS215_0433] or ppcA [LS215_0069] | -
MNXR59181_i: Succinate:CoA ligase (IDP-forming) | H(+) + phosphate + IDP + succinyl-CoA(5-) <=> CoA + succinate(2-) + ITP(3-) | intracellular | 6.2.1.4 | sucD [LS215_0303] or LS215_RS01495 [LS215_0304] | -
MNXR4958_i: Succinate:CoA ligase (ADP-forming) | ADP + phosphate + succinyl-CoA(5-) <=> CoA + succinate(2-) + ATP | intracellular | 6.2.1.4, 6.2.1.5 | sucD [LS215_0303] or LS215_RS01495 [LS215_0304] | -
MNXR55927_i: Succinate:CoA ligase (GDP-forming) | H(+) + CoA + succinate(2-) + GTP <=> GDP(2-) + phosphate + succinyl-CoA(5-) | intracellular | 6.2.1.4 | sucD [LS215_0303] or LS215_RS01495 [LS215_0304] | -
MNXR15076_i: succinyl-CoA:enzyme N6-(dihydrolipoyl)lysine S-succinyltransferase | dihydrolipoylprotein + succinyl-CoA(5-) <=> CoA + [Dihydrolipoyllysine-residue succinyltransferase] S-succinyldihydrolipoyllysine | intracellular | 2.3.1.61 | LS215_RS03800 [LS215_0778] or LS215_RS05915 [LS215_1202] or LS215_RS13240 [LS215_2657] or LS215_RS13245 [LS215_2658] or LS215_RS14515 [LS215_2910] | -
MNXR35686_i: Succinate:ubiquinone oxidoreductase | succinate(2-) + Ubiquinone <=> Ubiquinol + fumarate(2-) | intracellular | 1.3.5.1 | LS215_RS00895 [LS215_0186] or LS215_RS00900 [LS215_0187] or LS215_RS00905 [LS215_0188] | -
MNXR2338_i: (S)-malate hydro-lyase (fumarate-forming) | H2O + fumarate(2-) <=> (S)-malate | intracellular | 4.2.1.2 | LS215_RS06115 [LS215_1243] or MetaCyc_GHOW_1279_MONOMER | -
MNXR3464_i: (S)-malate:NAD+ oxidoreductase | H(+) + NADH(2-) + oxaloacetate <=> NAD(+) + (S)-malate | intracellular | 1.1.1.299, 1.1.1.37, 1.1.1.38 | LS215_RS14425 [LS215_2892] or MetaCyc_GHOW_996_MONOMER or MetaCyc_GHOW_1753_MONOMER or MetaCyc_GHOW_2393_MONOMER or MetaCyc_GHOW_2412_MONOMER or MetaCyc_GHOW_2460_MONOMER or MetaCyc_GHOW_2996_MONOMER or MetaCyc_GHOW_2999_MONOMER | -
MNXR60456_i: enzyme N6-(dihydrolipoyl)lysine:NAD+ oxidoreductase | H(+) + NADH(2-) + Enzyme N6-(lipoyl)lysine <=> dihydrolipoylprotein + NAD(+) | intracellular | 1.8.1.4 | LS215_RS03800 [LS215_0778] or LS215_RS05915 [LS215_1202] or LS215_RS14515 [LS215_2910] or LS215_RS13240 [LS215_2657] or LS215_RS13245 [LS215_2658] or LS215_RS03780 [LS215_0774] or LS215_RS03790 [LS215_0776] or LS215_RS03795 [LS215_0777] or LS215_RS13470 [LS215_2701] or LS215_RS13475 [LS215_2702] or LS215_RS01805 [LS215_0368] or LS215_RS01810 [LS215_0369] or LS215_RS01815 [LS215_0370] or LS215_RS01945 [LS215_0395] or LS215_RS01950 [LS215_0396] or LS215_RS01955 [LS215_0397] or LS215_RS01960 [LS215_0398] or LS215_RS13590 [LS215_2725] or LS215_RS13595 [LS215_2726] or LS215_RS13600 [LS215_2727] or porB [LS215_2728] | -
MNXR15075_i: acetyl-CoA:enzyme N6-(dihydrolipoyl)lysine S-acetyltransferase | dihydrolipoylprotein + acetyl-CoA(4-) <=> CoA + [Dihydrolipoyllysine-residue acetyltransferase] S-acetyldihydrolipoyllysine | intracellular | 2.3.1.12 | LS215_RS03780 [LS215_0774] or LS215_RS03790 [LS215_0776] or LS215_RS03795 [LS215_0777] or LS215_RS03800 [LS215_0778] or LS215_RS05915 [LS215_1202] or LS215_RS13470 [LS215_2701] or LS215_RS13475 [LS215_2702] or LS215_RS14515 [LS215_2910] or LS215_RS01805 [LS215_0368] or LS215_RS01810 [LS215_0369] or LS215_RS01815 [LS215_0370] or LS215_RS01945 [LS215_0395] or LS215_RS01950 [LS215_0396] or LS215_RS01955 [LS215_0397] or LS215_RS01960 [LS215_0398] or LS215_RS13590 [LS215_2725] or LS215_RS13595 [LS215_2726] or LS215_RS13600 [LS215_2727] or porB [LS215_2728] | -
MNXR1298_i: acetyl-CoA:oxaloacetate C-acetyltransferase (thioester-hydrolysing) | H2O + acetyl-CoA(4-) + oxaloacetate <=> H(+) + CoA + citrate | intracellular | 2.3.3.1, 2.3.3.3, 4.1.3.7 | gltA [LS215_2888] or LS215_RS02395 [LS215_0484] or MetaCyc_GHOW_2995_MONOMER | -
MNXR443_i: citrate hydro-lyase (cis-aconitate-forming) | H2O + cis-aconitate(3-) <=> citrate | intracellular | 4.2.1.3, 4.2.1.4 | acnA [LS215_1228] or MetaCyc_GHOW_1264_MONOMER or MetaCyc_GHOW_2832_MONOMER | -
MNXR389_i: acetyl-CoA:oxaloacetate C-acetyltransferase [(pro-S)-carboxymethyl-forming, ADP-phosphorylating] | CoA + citrate + ATP <=> acetyl-CoA(4-) + oxaloacetate + ADP + phosphate | intracellular | 2.3.3.8, 4.1.3.6 | gltA [LS215_2888] or LS215_RS02395 [LS215_0484] | -
MNXR56605_i: pyruvate:ferredoxin 2-oxidoreductase (CoA-acetylating) | H(+) + CO(2) + reduced ferredoxin + acetyl-CoA(4-) <=> CoA + oxidized ferredoxin + pyruvate | intracellular | 1.2.7.-, 1.2.7.1 | LS215_RS01805 [LS215_0368] or LS215_RS01810 [LS215_0369] or LS215_RS01815 [LS215_0370] or LS215_RS01945 [LS215_0395] or LS215_RS01950 [LS215_0396] or LS215_RS01955 [LS215_0397] or LS215_RS01960 [LS215_0398] or LS215_RS13590 [LS215_2725] or LS215_RS13595 [LS215_2726] or LS215_RS13600 [LS215_2727] or porB [LS215_2728] or LS215_RS03780 [LS215_0774] or LS215_RS03790 [LS215_0776] or LS215_RS03795 [LS215_0777] or LS215_RS03800 [LS215_0778] or LS215_RS05915 [LS215_1202] or LS215_RS13470 [LS215_2701] or LS215_RS13475 [LS215_2702] or LS215_RS14515 [LS215_2910] or MetaCyc_GHOW_377_MONOMER or MetaCyc_GHOW_406_MONOMER or MetaCyc_GHOW_2828_MONOMER or MetaCyc_GHOW_375_MONOMER or MetaCyc_GHOW_376_MONOMER or MetaCyc_GHOW_404_MONOMER or MetaCyc_GHOW_405_MONOMER or MetaCyc_GHOW_407_MONOMER or MetaCyc_GHOW_2827_MONOMER or MetaCyc_GHOW_2829_MONOMER or MetaCyc_GHOW_2830_MONOMER | -
MNXR4112_i: Pyruvate:carbon-dioxide ligase (ADP-forming) | pyruvate + ATP + bicarbonate <=> H(+) + oxaloacetate + ADP + phosphate | intracellular | 6.4.1.1 | MetaCyc_GHOW_290_MONOMER | -
MNXR4383_i: ATP:oxaloacetate carboxy-lyase (transphosphorylating;phosphoenolpyruvate-forming) | CO(2) + ADP + phosphoenolpyruvate <=> ATP + oxaloacetate | intracellular | 4.1.1.49 | ppcA [LS215_0069] or LS215_RS02135 [LS215_0433] or MetaCyc_GHOW_69_MONOMER | -
MNXR35657_i: Isocitrate:NADP+ oxidoreductase | H(+) + oxalatosuccinate(3-) + NADPH <=> NADP(+) + isocitrate(3-) | intracellular | 1.1.1.42 | LS215_RS14795 [LS215_2965] | -
MNXR30609_i: isocitrate hydro-lyase (cis-aconitate-forming) | H2O + cis-aconitate(3-) <=> isocitrate(3-) | intracellular | 4.2.1.3 | acnA [LS215_1228] | -

Genes: LS215_RS03790, LS215_RS03795, LS215_RS13470, LS215_RS13475, LS215_RS02105, LS215_RS08240, LS215_RS11560, LS215_RS03780, LS215_RS03800, LS215_RS05915, LS215_RS14515, LS215_RS01805, LS215_RS01810, LS215_RS01815, LS215_RS01945, LS215_RS01950, LS215_RS01955, LS215_RS01960, LS215_RS13590, LS215_RS13595, LS215_RS13600, porB, MetaCyc_GHOW_800_MONOMER, MetaCyc_GHOW_801_MONOMER, MetaCyc_GHOW_2803_MONOMER, MetaCyc_GHOW_2804_MONOMER, LS215_RS13240, LS215_RS13245, LS215_RS02135, ppcA, MetaCyc_GHOW_69_MONOMER, MetaCyc_GHOW_442_MONOMER, MetaCyc_GHOW_377_MONOMER, MetaCyc_GHOW_406_MONOMER, MetaCyc_GHOW_2828_MONOMER, MetaCyc_GHOW_375_MONOMER, MetaCyc_GHOW_376_MONOMER, MetaCyc_GHOW_404_MONOMER, MetaCyc_GHOW_405_MONOMER, MetaCyc_GHOW_407_MONOMER, MetaCyc_GHOW_2827_MONOMER, MetaCyc_GHOW_2829_MONOMER, MetaCyc_GHOW_2830_MONOMER, sucD, LS215_RS01495, LS215_RS14795, MetaCyc_GHOW_1498_MONOMER, MetaCyc_GHOW_3072_MONOMER, LS215_RS06115, MetaCyc_GHOW_1279_MONOMER, acnA, MetaCyc_GHOW_1264_MONOMER, MetaCyc_GHOW_2832_MONOMER, gltA, LS215_RS02395, MetaCyc_GHOW_2995_MONOMER, LS215_RS14425, MetaCyc_GHOW_996_MONOMER, MetaCyc_GHOW_1753_MONOMER, MetaCyc_GHOW_2393_MONOMER, MetaCyc_GHOW_2412_MONOMER, MetaCyc_GHOW_2460_MONOMER, MetaCyc_GHOW_2996_MONOMER, MetaCyc_GHOW_2999_MONOMER, LS215_RS00895, LS215_RS00900, LS215_RS00905, MetaCyc_GHOW_290_MONOMER